Biosynthesis of cofactors - Bradyrhizobium commune (part 2 of 2)
KEGG pathway bcou01240
Organism: Bradyrhizobium commune (Prokaryotes > Bacteria > Alphaproteobacteria > Bradyrhizobium)
Genes are placed on KEGG's reference pathway by orthology. The organism may not use every step.

## Riboflavin biosynthesis, plants and bacteria, GTP => riboflavin/FMN/FAD (module M00125, partly present)
6. 5-Amino-6-(1-D-ribitylamino)uracil + L-3,4-Dihydroxybutan-2-one 4-phosphate => 6,7-Dimethyl-8-(D-ribityl)lumazine. 5-Amino-6-(1-D-ribitylamino)uracil + L-3,4-Dihydroxybutan-2-one 4-phosphate <=> 6,7-Dimethyl-8-(D-ribityl)lumazine + 2 H2O + Orthophosphate (R04457, EC 2.5.1.78). Catalysed by 6,7-dimethyl-8-ribityllumazine synthase: IC761_16135, IC761_31445.
7. 6,7-Dimethyl-8-(D-ribityl)lumazine => Riboflavin. 2 6,7-Dimethyl-8-(D-ribityl)lumazine <=> Riboflavin + 5-Amino-6-(1-D-ribitylamino)uracil (R00066, EC 2.5.1.9). Catalysed by riboflavin synthase: IC761_16130.
8. Riboflavin => FMN. ATP + Riboflavin <=> ADP + FMN (R00549, EC 2.7.1.26). Catalysed by riboflavin kinase / FMN adenylyltransferase: IC761_31580.
9. FMN => FAD. ATP + FMN <=> Diphosphate + FAD (R00161, EC 2.7.7.2). Catalysed by riboflavin kinase / FMN adenylyltransferase: IC761_31580.

## Pimeloyl-ACP biosynthesis, BioC-BioH pathway, malonyl-ACP => pimeloyl-ACP (module M00572, partly present)
1. Malonyl-[acyl-carrier protein] => Malonyl-[acp] methyl ester. Reaction R09543. No gene is listed for this step.
2. Malonyl-[acp] methyl ester => 3-Ketoglutaryl-[acp] methyl ester. Malonyl-[acp] methyl ester + Malonyl-[acyl-carrier protein] <=> 3-Ketoglutaryl-[acp] methyl ester + CO2 + Acyl-carrier protein (R10115, EC 2.3.1.179, 2.3.1.41). Catalysed by 3-oxoacyl-[acyl-carrier-protein] synthase I: fabB (IC761_00295); 3-oxoacyl-[acyl-carrier-protein] synthase II: fabF (IC761_20815), IC761_22065, IC761_22070, fabF (IC761_26640).
3. 3-Ketoglutaryl-[acp] methyl ester => 3-Hydroxyglutaryl-[acp] methyl ester. 3-Ketoglutaryl-[acp] methyl ester + NADPH + H+ <=> 3-Hydroxyglutaryl-[acp] methyl ester + NADP+ (R10116, EC 1.1.1.100). Catalysed by 3-oxoacyl-[acyl-carrier protein] reductase: IC761_02440, IC761_03300, IC761_04450, IC761_05525, IC761_05530, IC761_05905, IC761_09385, IC761_11730, IC761_13115, fabG (IC761_20825), IC761_22740, IC761_25555, IC761_30095, IC761_30195, IC761_30410, IC761_32705, IC761_33520.
4. 3-Hydroxyglutaryl-[acp] methyl ester => Enoylglutaryl-[acp] methyl ester. 3-Hydroxyglutaryl-[acp] methyl ester <=> Enoylglutaryl-[acp] methyl ester + H2O (R10117, EC 4.2.1.59). Catalysed by 3-hydroxyacyl-[acyl-carrier-protein] dehydratase: fabZ (IC761_16875), IC761_22060.
5. Enoylglutaryl-[acp] methyl ester => Glutaryl-[acp] methyl ester. Enoylglutaryl-[acp] methyl ester + NADPH + H+ <=> Glutaryl-[acp] methyl ester + NADP+ (R10118, EC 1.3.1.10). Catalysed by enoyl-[acyl-carrier protein] reductase I: fabI (IC761_00290), fabI (IC761_10170), fabI (IC761_26105).
6. Glutaryl-[acp] methyl ester => 3-Ketopimeloyl-[acp] methyl ester. Glutaryl-[acp] methyl ester + Malonyl-[acyl-carrier protein] <=> 3-Ketopimeloyl-[acp] methyl ester + CO2 + Acyl-carrier protein (R10119, EC 2.3.1.179, 2.3.1.41). Catalysed by 3-oxoacyl-[acyl-carrier-protein] synthase I: fabB; 3-oxoacyl-[acyl-carrier-protein] synthase II: fabF, IC761_22065, IC761_22070.
7. 3-Ketopimeloyl-[acp] methyl ester => 3-Hydroxypimeloyl-[acp] methyl ester. 3-Ketopimeloyl-[acp] methyl ester + NADPH + H+ <=> 3-Hydroxypimeloyl-[acp] methyl ester + NADP+ (R10120, EC 1.1.1.100). Catalysed by 3-oxoacyl-[acyl-carrier protein] reductase: IC761_02440, IC761_03300, IC761_04450, IC761_05525, IC761_05530, IC761_05905, IC761_09385, IC761_11730, IC761_13115, fabG, IC761_22740, IC761_25555, IC761_30095, IC761_30195, IC761_30410, IC761_32705, IC761_33520.
8. 3-Hydroxypimeloyl-[acp] methyl ester => Enoylpimeloyl-[acp] methyl ester. 3-Hydroxypimeloyl-[acp] methyl ester <=> Enoylpimeloyl-[acp] methyl ester + H2O (R10121, EC 4.2.1.59). Catalysed by 3-hydroxyacyl-[acyl-carrier-protein] dehydratase: fabZ, IC761_22060.
9. Enoylpimeloyl-[acp] methyl ester => Pimeloyl-[acyl-carrier protein] methyl ester. Enoylpimeloyl-[acp] methyl ester + NADPH + H+ <=> Pimeloyl-[acyl-carrier protein] methyl ester + NADP+ (R10122, EC 1.3.1.10). Catalysed by enoyl-[acyl-carrier protein] reductase I: fabI.
10. Pimeloyl-[acyl-carrier protein] methyl ester => Pimeloyl-[acyl-carrier protein]. Reaction R09725. No gene is listed for this step.

## NAD biosynthesis, tryptophan => quinolinate => NAD (module M00912, partly present)
1. L-Tryptophan => L-Formylkynurenine. L-Tryptophan + Oxygen <=> L-Formylkynurenine (R00678, EC 1.13.11.11). Catalysed by tryptophan 2,3-dioxygenase: kynA (IC761_20460).
2. L-Formylkynurenine => L-Kynurenine. L-Formylkynurenine + H2O <=> Formate + L-Kynurenine (R01959, EC 3.5.1.9). Catalysed by arylformamidase: IC761_20465, IC761_28675.
3. L-Kynurenine => 3-Hydroxy-L-kynurenine. Reaction R01960. No gene is listed for this step.
4. 3-Hydroxy-L-kynurenine => 3-Hydroxyanthranilate. 3-Hydroxy-L-kynurenine + H2O <=> 3-Hydroxyanthranilate + L-Alanine (R02668, EC 3.7.1.3). Catalysed by kynureninase: kynU (IC761_20455).
5. 3-Hydroxyanthranilate => 2-Amino-3-carboxymuconate semialdehyde. Reaction R02665. No gene is listed for this step.
6. 2-Amino-3-carboxymuconate semialdehyde => Quinolinate. Quinolinate + H2O <=> 2-Amino-3-carboxymuconate semialdehyde (R04293). Non-enzymatic.
7. Quinolinate => Nicotinate D-ribonucleotide. Reaction R03348 (nadC), as in step 3 of module M00115.
8. Nicotinate D-ribonucleotide => Deamino-NAD+. Reaction R03005 (IC761_02045), as in step 4 of module M00115.
9. Deamino-NAD+ => NAD+. Reaction R00189 (IC761_22200), as in step 5 of module M00115. Alternatively: Reaction R00257 (IC761_18115), as in step 5 of module M00115.

## De novo pyrimidine biosynthesis, glutamine (+ PRPP) => UMP (module M00051, partly present)
1. L-Glutamine => Carbamoyl phosphate. 2 ATP + L-Glutamine + HCO3- + H2O <=> 2 ADP + Orthophosphate + L-Glutamate + Carbamoyl phosphate (R00575, EC 6.3.5.5). Catalysed by carbamoyl-phosphate synthase large subunit: carB (IC761_29605); carbamoyl-phosphate synthase small subunit: carA (IC761_29570).
2. Carbamoyl phosphate => N-Carbamoyl-L-aspartate. Carbamoyl phosphate + L-Aspartate <=> Orthophosphate + N-Carbamoyl-L-aspartate (R01397, EC 2.1.3.2). Catalysed by aspartate carbamoyltransferase catalytic subunit: IC761_15835.
3. N-Carbamoyl-L-aspartate => (S)-Dihydroorotate. (S)-Dihydroorotate + H2O <=> N-Carbamoyl-L-aspartate (R01993, EC 3.5.2.3). Catalysed by dihydroorotase: IC761_03405, IC761_15830, IC761_26500.
4. (S)-Dihydroorotate => Orotate. (S)-Dihydroorotate + Quinone <=> Orotate + Hydroquinone (R01868, EC 1.3.5.2). Catalysed by dihydroorotate dehydrogenase: IC761_34230.
5. Orotate + 5-Phospho-alpha-D-ribose 1-diphosphate => Orotidine 5'-phosphate. Orotidine 5'-phosphate + Diphosphate <=> Orotate + 5-Phospho-alpha-D-ribose 1-diphosphate (R01870, EC 2.4.2.10). Catalysed by orotate phosphoribosyltransferase: IC761_03960.
6. Orotidine 5'-phosphate => UMP. Orotidine 5'-phosphate <=> UMP + CO2 (R00965, EC 4.1.1.23). Catalysed by orotidine-5'-phosphate decarboxylase: pyrF (IC761_00790).

## Ubiquinone biosynthesis, prokaryotes, chorismate (+ polyprenyl-PP) => ubiquinol (module M00117, partly present)
1. Chorismate <=> 4-Hydroxybenzoate. Reaction R01302. No gene is listed for this step.
2. 4-Hydroxybenzoate + all-trans-Polyprenyl diphosphate => 4-Hydroxy-3-polyprenylbenzoate. all-trans-Polyprenyl diphosphate + 4-Hydroxybenzoate <=> 4-Hydroxy-3-polyprenylbenzoate + Diphosphate (R05000, EC 2.5.1.39). Catalysed by 4-hydroxybenzoate polyprenyltransferase: IC761_31765.
3. 4-Hydroxy-3-polyprenylbenzoate => 2-Polyprenylphenol. 2-Polyprenylphenol + CO2 <=> 4-Hydroxy-3-polyprenylbenzoate (R04985, EC 4.1.1.98). Catalysed by flavin prenyltransferase: IC761_07175.
4. 2-Polyprenylphenol => 2-Polyprenyl-6-hydroxyphenol. Reaction R08768. No gene is listed for this step.
5. 2-Polyprenyl-6-hydroxyphenol => 2-Polyprenyl-6-methoxyphenol. 2-Polyprenyl-6-hydroxyphenol + S-Adenosyl-L-methionine <=> 2-Polyprenyl-6-methoxyphenol + S-Adenosyl-L-homocysteine (R08769, EC 2.1.1.222). Catalysed by 2-polyprenyl-6-hydroxyphenyl methylase / 3-demethylubiquinone-9 3-methyltransferase: ubiG (IC761_02905).
6. 2-Polyprenyl-6-methoxyphenol => 2-Methoxy-6-all-trans-polyprenyl-1,4-benzoquinol. 2-Polyprenyl-6-methoxyphenol + Oxygen <=> 2-Methoxy-6-all-trans-polyprenyl-1,4-benzoquinol + H2O (R12658, EC 1.14.13.-). Catalysed by 2-octaprenyl-6-methoxyphenol hydroxylase: IC761_01160, IC761_17935.
7. 2-Methoxy-6-all-trans-polyprenyl-1,4-benzoquinol => 5-Methoxy-2-methyl-3-(all-trans-polyprenyl)benzene-1,4-diol. S-Adenosyl-L-methionine + 2-Methoxy-6-all-trans-polyprenyl-1,4-benzoquinol <=> S-Adenosyl-L-homocysteine + 5-Methoxy-2-methyl-3-(all-trans-polyprenyl)benzene-1,4-diol (R09737, EC 2.1.1.201). Catalysed by demethylmenaquinone methyltransferase / 2-methoxy-6-polyprenyl-1,4-benzoquinol methylase: ubiE (IC761_00355).
8. 5-Methoxy-2-methyl-3-(all-trans-polyprenyl)benzene-1,4-diol => 3-Demethylubiquinol. Reaction R12067. No gene is listed for this step.
9. 3-Demethylubiquinol => Ubiquinol. S-Adenosyl-L-methionine + 3-Demethylubiquinol <=> S-Adenosyl-L-homocysteine + Ubiquinol (R12657, EC 2.1.1.64). Catalysed by 2-polyprenyl-6-hydroxyphenyl methylase / 3-demethylubiquinone-9 3-methyltransferase: ubiG.

## Thiamine biosynthesis, prokaryotes, AIR (+ DXP/glycine) => TMP/TPP (module M00895, partly present)
1. Sulfur-carrier protein => Adenylyl-[sulfur-carrier protein]. Reaction R07459. No gene is listed for this step.
2. Adenylyl-[sulfur-carrier protein] => Thiocarboxy-[sulfur-carrier protein]. Reaction R07461. No gene is listed for this step.
3. New starting compound: Glycine => Iminoglycine. Glycine + Oxygen <=> Iminoglycine + Hydrogen peroxide (R07463, EC 1.4.3.19). Catalysed by glycine oxidase: IC761_08695.
4. 1-Deoxy-D-xylulose 5-phosphate + Iminoglycine + Thiocarboxy-[sulfur-carrier protein] => 2-[(2R,5Z)-2-Carboxy-4-methylthiazol-5(2H)-ylidene]ethyl phosphate. 1-Deoxy-D-xylulose 5-phosphate + Iminoglycine + Thiocarboxy-[sulfur-carrier protein] <=> 2-[(2R,5Z)-2-Carboxy-4-methylthiazol-5(2H)-ylidene]ethyl phosphate + Sulfur-carrier protein + 2 H2O (R10247, EC 2.8.1.10). Catalysed by thiazole synthase: IC761_08685.
5. 2-[(2R,5Z)-2-Carboxy-4-methylthiazol-5(2H)-ylidene]ethyl phosphate => 2-(2-Carboxy-4-methylthiazol-5-yl)ethyl phosphate. Reaction R09977. No gene is listed for this step.
6. New starting compound: Aminoimidazole ribotide => 4-Amino-2-methyl-5-(phosphooxymethyl)pyrimidine. Aminoimidazole ribotide + S-Adenosyl-L-methionine <=> 4-Amino-2-methyl-5-(phosphooxymethyl)pyrimidine + 5'-Deoxyadenosine + L-Methionine + Formate + CO (R03472, EC 4.1.99.17). Catalysed by phosphomethylpyrimidine synthase: thiC (IC761_08675).
7. 4-Amino-2-methyl-5-(phosphooxymethyl)pyrimidine => 4-Amino-5-hydroxymethyl-2-methylpyrimidine diphosphate. ATP + 4-Amino-2-methyl-5-(phosphooxymethyl)pyrimidine <=> ADP + 4-Amino-5-hydroxymethyl-2-methylpyrimidine diphosphate (R04509, EC 2.7.4.7). Catalysed by hydroxymethylpyrimidine/phosphomethylpyrimidine kinase: thiD (IC761_12160).
8. 4-Amino-5-hydroxymethyl-2-methylpyrimidine diphosphate + 2-(2-Carboxy-4-methylthiazol-5-yl)ethyl phosphate => Thiamin monophosphate. 4-Amino-5-hydroxymethyl-2-methylpyrimidine diphosphate + 2-(2-Carboxy-4-methylthiazol-5-yl)ethyl phosphate <=> Thiamin monophosphate + Diphosphate + CO2 (R10712, EC 2.5.1.3). Catalysed by thiamine-phosphate pyrophosphorylase: IC761_05660, IC761_08680.
9. Thiamin monophosphate => Thiamin diphosphate. ATP + Thiamin monophosphate <=> ADP + Thiamin diphosphate (R00617, EC 2.7.4.16). Catalysed by thiamine-monophosphate kinase: thiL (IC761_16145).

## Pyridoxal phosphate biosynthesis, erythrose-4P => pyridoxal-P (module M00124, partly present)
1. D-Erythrose 4-phosphate <=> 4-Phospho-D-erythronate. Reaction R01825. No gene is listed for this step.
2. 4-Phospho-D-erythronate <=> 2-Oxo-3-hydroxy-4-phosphobutanoate. Reaction R04210. No gene is listed for this step.
3. 2-Oxo-3-hydroxy-4-phosphobutanoate <=> O-Phospho-4-hydroxy-L-threonine. O-Phospho-4-hydroxy-L-threonine + 2-Oxoglutarate <=> 2-Oxo-3-hydroxy-4-phosphobutanoate + L-Glutamate (R05085, EC 2.6.1.52). Catalysed by phosphoserine aminotransferase: IC761_31110.
4. O-Phospho-4-hydroxy-L-threonine => 2-Amino-3-oxo-4-phosphonooxybutyrate. O-Phospho-4-hydroxy-L-threonine + NAD+ <=> 2-Amino-3-oxo-4-phosphonooxybutyrate + NADH + H+ (R05681, EC 1.1.1.262). Catalysed by 4-hydroxythreonine-4-phosphate dehydrogenase: IC761_07840, pdxA (IC761_20745).
5. 2-Amino-3-oxo-4-phosphonooxybutyrate => 3-Amino-2-oxopropyl phosphate. 2-Amino-3-oxo-4-phosphonooxybutyrate <=> 3-Amino-2-oxopropyl phosphate + CO2 (R07406, EC 1.1.1.262). Catalysed by 4-hydroxythreonine-4-phosphate dehydrogenase: IC761_07840, pdxA.
6. 3-Amino-2-oxopropyl phosphate => Pyridoxine phosphate. 3-Amino-2-oxopropyl phosphate + 1-Deoxy-D-xylulose 5-phosphate <=> Pyridoxine phosphate + Orthophosphate + 2 H2O (R05838, EC 2.6.99.2). Catalysed by pyridoxine 5-phosphate synthase: IC761_15965.
7. Pyridoxine phosphate => Pyridoxal phosphate. Pyridoxine phosphate + Oxygen <=> Hydrogen peroxide + Pyridoxal phosphate (R00278, EC 1.4.3.5). Catalysed by pyridoxamine 5'-phosphate oxidase: pdxH (IC761_26130).

## C1-unit interconversion, prokaryotes (module M00140, partly present)
1. Tetrahydrofolate => 5,10-Methylenetetrahydrofolate. 5,10-Methylenetetrahydrofolate + Glycine + H2O <=> Tetrahydrofolate + L-Serine (R00945, EC 2.1.2.1). Catalysed by glycine hydroxymethyltransferase: IC761_16115.
2. 5,10-Methylenetetrahydrofolate <=> 5,10-Methenyltetrahydrofolate. 5,10-Methylenetetrahydrofolate + NADP+ <=> 5,10-Methenyltetrahydrofolate + NADPH (R01220, EC 1.5.1.5). Catalysed by methylenetetrahydrofolate dehydrogenase (NADP+) / methenyltetrahydrofolate cyclohydrolase: folD (IC761_01425), folD (IC761_30045).
3. 5,10-Methenyltetrahydrofolate <=> 10-Formyltetrahydrofolate. 5,10-Methenyltetrahydrofolate + H2O <=> 10-Formyltetrahydrofolate + H+ (R01655, EC 3.5.4.9). Catalysed by methylenetetrahydrofolate dehydrogenase (NADP+) / methenyltetrahydrofolate cyclohydrolase: folD.
4. 10-Formyltetrahydrofolate => Tetrahydrofolate. Reaction R00943. No gene is listed for this step.

## Pantothenate biosynthesis, valine/L-aspartate => pantothenate (module M00119, partly present)
1. L-Valine <=> 3-Methyl-2-oxobutanoic acid. L-Valine + 2-Oxoglutarate <=> 3-Methyl-2-oxobutanoic acid + L-Glutamate (R01214, EC 2.6.1.42). Catalysed by branched-chain amino acid aminotransferase: IC761_02835, IC761_15120, IC761_31475.
2. 3-Methyl-2-oxobutanoic acid => 2-Dehydropantoate. Reaction R01226. No gene is listed for this step.
3. 2-Dehydropantoate => (R)-Pantoate. (R)-Pantoate + NADP+ <=> 2-Dehydropantoate + NADPH + H+ (R02472, EC 1.1.1.169). Catalysed by 2-dehydropantoate 2-reductase: panE (IC761_01230), IC761_03315, IC761_03510, panE (IC761_17845), IC761_23770.
4. New starting compound: L-Aspartate => beta-Alanine. Reaction R00489. No gene is listed for this step.
5. (R)-Pantoate + beta-Alanine => Pantothenate. ATP + (R)-Pantoate + beta-Alanine <=> AMP + Diphosphate + Pantothenate (R02473, EC 6.3.2.1). Catalysed by pantoate--beta-alanine ligase: IC761_15480.

## Further reactions
* Demethylmenaquinol => Menaquinol. Demethylmenaquinol + S-Adenosyl-L-methionine <=> Menaquinol + S-Adenosyl-L-homocysteine (R09736, EC 2.1.1.163). Catalysed by demethylmenaquinone methyltransferase / 2-methoxy-6-polyprenyl-1,4-benzoquinol methylase: ubiE.
* Coproporphyrin III => Fe-coproporphyrin III. Fe-coproporphyrin III + 2 H+ <=> Coproporphyrin III + Fe2+ (R11329, EC 4.99.1.9). Catalysed by protoporphyrin/coproporphyrin ferrochelatase: IC761_32555.
* Glycine => 5-Aminolevulinate. Succinyl-CoA + Glycine <=> 5-Aminolevulinate + CoA + CO2 (R00830, EC 2.3.1.37). Catalysed by 5-aminolevulinate synthase: hemA (IC761_19220), hemA (IC761_33955).
* Sirohydrochlorin => Siroheme. Siroheme + 2 H+ <=> Fe2+ + Sirohydrochlorin (R02864, EC 4.99.1.4). Catalysed by uroporphyrin-III C-methyltransferase / precorrin-2 dehydrogenase / sirohydrochlorin ferrochelatase: cobA.
* D-Glucose 1-phosphate => UDP-glucose. UTP + D-Glucose 1-phosphate <=> Diphosphate + UDP-glucose (R00289, EC 2.7.7.9). Catalysed by UTP--glucose-1-phosphate uridylyltransferase: galU (IC761_05550).
* UDP-glucose => UDP-glucuronate. UDP-glucose + H2O + 2 NAD+ <=> UDP-glucuronate + 2 NADH + 2 H+ (R00286, EC 1.1.1.22). Catalysed by UDPglucose 6-dehydrogenase: IC761_03995, IC761_27645.
* L-Gulonate => L-Gulono-1,4-lactone. L-Gulono-1,4-lactone + H2O <=> L-Gulonate (R02933, EC 3.1.1.17). Catalysed by gluconolactonase: IC761_08445, IC761_09835, IC761_24620, IC761_25235.
* 3-Aminopropanal => beta-Alanine. 3-Aminopropanal + NAD+ + H2O <=> beta-Alanine + NADH + H+ (R00904, EC 1.2.1.3). Catalysed by aldehyde dehydrogenase (NAD+): IC761_22250, IC761_25245, IC761_32220.
* Chorismate => 4-Amino-4-deoxychorismate. Chorismate + L-Glutamine <=> 4-Amino-4-deoxychorismate + L-Glutamate (R01716, EC 2.6.1.85). Catalysed by para-aminobenzoate synthetase: pabB (IC761_15125).
* Phylloquinone => Phylloquinol. Phylloquinone + NADH + H+ <=> Phylloquinol + NAD+ (R03816, EC 1.6.5.2). Catalysed by NAD(P)H dehydrogenase (quinone): wrbA (IC761_32025); NAD(P)H dehydrogenase (quinone): IC761_25800.
* Heme => Heme O. Heme + H2O + trans,trans-Farnesyl diphosphate <=> Heme O + Diphosphate (R07411, EC 2.5.1.141). Catalysed by heme o synthase: IC761_09925, IC761_34070.
* Heme O => Heme A. Heme O + H2O + 2 Acceptor <=> Heme A + 2 Reduced acceptor (R07412, EC 1.17.99.9). Catalysed by heme a synthase: IC761_16325.
* GTP => 7,8-Dihydroneopterin 3'-triphosphate. GTP + H2O <=> 7,8-Dihydroneopterin 3'-triphosphate + Formate (R00424, EC 3.5.4.16). Catalysed by GTP cyclohydrolase IA: folE.
* 7,8-Dihydroneopterin 3'-triphosphate => 6-Pyruvoyltetrahydropterin. 7,8-Dihydroneopterin 3'-triphosphate <=> 6-Pyruvoyltetrahydropterin + Triphosphate (R04286, EC 4.2.3.12). Catalysed by 6-pyruvoyltetrahydropterin/6-carboxytetrahydropterin synthase: IC761_26860.
* 4-Methyl-5-(2-phosphooxyethyl)thiazole + 4-Amino-5-hydroxymethyl-2-methylpyrimidine diphosphate => Thiamin monophosphate. 4-Amino-5-hydroxymethyl-2-methylpyrimidine diphosphate + 4-Methyl-5-(2-phosphooxyethyl)thiazole <=> Diphosphate + Thiamin monophosphate (R03223, EC 2.5.1.3). Catalysed by thiamine-phosphate pyrophosphorylase: IC761_05660, IC761_08680.
* Menaquinone => Menaquinol. Menaquinone + H+ + NADH <=> Menaquinol + NAD+ (R02964, EC 1.6.5.2). Catalysed by NAD(P)H dehydrogenase (quinone): wrbA; NAD(P)H dehydrogenase (quinone): IC761_25800.
* NAD+ => NADP+. ATP + NAD+ <=> ADP + NADP+ (R00104, EC 2.7.1.23). Catalysed by NAD+ kinase: IC761_14110.
* Dihydrofolate <=> Folate. Dihydrofolate + NAD+ <=> Folate + NADH + H+ (R02235, EC 1.5.1.3). Catalysed by dihydrofolate reductase: IC761_09495.
* Folate => Tetrahydrofolate. Tetrahydrofolate + 2 NAD+ <=> Folate + 2 NADH + 2 H+ (R00937, EC 1.5.1.3). Catalysed by dihydrofolate reductase: IC761_09495.
* Tetrahydrofolate <=> THF-L-glutamate. ATP + Tetrahydrofolate + L-Glutamate <=> ADP + Orthophosphate + THF-L-glutamate (R00942, EC 6.3.2.17). Catalysed by dihydrofolate synthase / folylpolyglutamate synthase: IC761_00415.
* Folate => Tetrahydrofolate. Tetrahydrofolate + 2 NADP+ <=> Folate + 2 NADPH + 2 H+ (R00940, EC 1.5.1.3). Catalysed by dihydrofolate reductase: IC761_09495.
* Dihydrofolate <=> Folate. Dihydrofolate + NADP+ <=> Folate + NADPH + H+ (R02236, EC 1.5.1.3). Catalysed by dihydrofolate reductase: IC761_09495.
* UDP-glucuronate <=> UDP-D-galacturonate (R01385, EC 5.1.3.6). Catalysed by UDP-glucuronate 4-epimerase: IC761_12035.
* 4-Amino-5-hydroxymethyl-2-methylpyrimidine => 4-Amino-2-methyl-5-(phosphooxymethyl)pyrimidine. ATP + 4-Amino-5-hydroxymethyl-2-methylpyrimidine <=> ADP + 4-Amino-2-methyl-5-(phosphooxymethyl)pyrimidine (R03471, EC 2.7.1.49). Catalysed by hydroxymethylpyrimidine/phosphomethylpyrimidine kinase: thiD.
* Enzyme N6-(dihydrolipoyl)lysine <=> Enzyme N6-(lipoyl)lysine. Enzyme N6-(dihydrolipoyl)lysine + NAD+ <=> Enzyme N6-(lipoyl)lysine + NADH + H+ (R07618, EC 1.8.1.4). Catalysed by dihydrolipoyl dehydrogenase: IC761_01935, lpdA (IC761_17130).
* Pyridoxal <=> Pyridoxal phosphate. ATP + Pyridoxal <=> ADP + Pyridoxal phosphate (R00174, EC 2.7.1.35). Catalysed by pyridoxine kinase: pdxY (IC761_20070).
* L-Methionine => S-Adenosyl-L-methionine. Orthophosphate + Diphosphate + S-Adenosyl-L-methionine <=> ATP + L-Methionine + H2O (R00177, EC 2.5.1.6). Catalysed by S-adenosylmethionine synthetase: IC761_11910.
* Nicotinamide => Nicotinate. Nicotinamide + H2O <=> Nicotinate + Ammonia (R01268, EC 3.5.1.19). Catalysed by nicotinamidase/pyrazinamidase: pncA (IC761_00820), pncA (IC761_18105).
* Nicotinate => Nicotinate D-ribonucleotide. Nicotinate D-ribonucleotide + Diphosphate + ADP + Orthophosphate <=> Nicotinate + 5-Phospho-alpha-D-ribose 1-diphosphate + ATP + H2O + H+ (R01724, EC 6.3.4.21). Catalysed by nicotinate phosphoribosyltransferase: pncB (IC761_28105).
* Cob(I)alamin => Cobamide coenzyme. ATP + Cob(I)alamin <=> Triphosphate + Cobamide coenzyme (R01492, EC 2.5.1.17). Catalysed by cob(I)alamin adenosyltransferase: IC761_33070; cob(I)alamin adenosyltransferase: cobO.
* Pyridoxine <=> Pyridoxine phosphate. ATP + Pyridoxine <=> ADP + Pyridoxine phosphate (R01909, EC 2.7.1.35). Catalysed by pyridoxine kinase: pdxY.
* 3-(4-Hydroxyphenyl)pyruvate => Homogentisate. 3-(4-Hydroxyphenyl)pyruvate + Oxygen <=> Homogentisate + CO2 (R02521, EC 1.13.11.27). Catalysed by 4-hydroxyphenylpyruvate dioxygenase: hppD (IC761_02580).
* L-Cysteine => [Enzyme]-S-sulfanylcysteine. [Enzyme]-cysteine + L-Cysteine <=> [Enzyme]-S-sulfanylcysteine + L-Alanine (R07460, EC 2.8.1.7). Catalysed by cysteine desulfurase: IC761_19650.
* Reduced FMN => Dimethylbenzimidazole. Reduced FMN + Oxygen <=> Dimethylbenzimidazole + D-Erythrose 4-phosphate + H2O (R09083, EC 1.13.11.79). Catalysed by 5,6-dimethylbenzimidazole synthase: bluB (IC761_23290).
* 7,8-Dihydrobiopterin => Tetrahydrobiopterin. Tetrahydrobiopterin + NADP+ <=> 7,8-Dihydrobiopterin + NADPH + H+ (R11765, EC 1.5.1.3). Catalysed by dihydrofolate reductase: IC761_09495.
* THF-polyglutamate <=> THF-polyglutamate. ATP + THF-polyglutamate(n) + L-Glutamate <=> ADP + Orthophosphate + THF-polyglutamate(n+1) (R04241, EC 6.3.2.17). Catalysed by dihydrofolate synthase / folylpolyglutamate synthase: IC761_00415.

## Modules complete in this genome
* Tetrahydrofolate biosynthesis, GTP => THF (M00126)
* Adenine ribonucleotide biosynthesis, IMP => ADP,ATP (M00049)
* Pyrimidine ribonucleotide biosynthesis, UMP => UDP/UTP,CDP/CTP (M00052)
* NAD biosynthesis, aspartate => quinolinate => NAD (M00115)
* Glutathione biosynthesis, glutamate => glutathione (M00118)
* Coenzyme A biosynthesis, pantothenate => CoA (M00120)
* Cobalamin biosynthesis, cobyrinate a,c-diamide => cobalamin (M00122)
* Lipoic acid biosynthesis, plants and bacteria, octanoyl-ACP => dihydrolipoyl-E2/H (M00881)
* Molybdenum cofactor biosynthesis, GTP => molybdenum cofactor (M00880)
* Cobalamin biosynthesis, aerobic, uroporphyrinogen III => precorrin 2 => cobyrinate a,c-diamide (M00925)
